Nucleotide Salvage Pathway in Escherichia coli str. K-12 substr. MG1655 (part 1 of 2)
Subsystem of Model Exported from COBRA Toolbox (MauxFear/MAFBA), a genome-scale metabolic model of Escherichia coli str. K-12 substr. MG1655. It holds 180 reactions and 99 genes.

reaction | equation | compartment | EC | gene rule | PMID
NDP3: Nucleoside diphosphatase  GDP | GDP [cytosol] + H2O [cytosol] → H+ [cytosol] + Phosphate [cytosol] + GMP [cytosol] + 1.15071e-05 P [unknownCompartment4] | several | 3.6.1.- | nudJ [b1134] or yibQ [b3614] | -
NTD9: 5'-nucleotidase (GMP) | GMP [cytosol] + H2O [cytosol] → Phosphate [cytosol] + Guanosine [cytosol] + 0.000802619 P [unknownCompartment4] | several | 3.1.3.5 | umpG [b2744] or yrfG [b3399] or yfdR [b2361] or umpH [b0675] | -
PUNP3_f: Purine-nucleoside phosphorylase (Guanosine) | Phosphate [cytosol] + Guanosine [cytosol] → Alpha-D-Ribose 1-phosphate [cytosol] + Guanine [cytosol] + 0.000251751 P [unknownCompartment4] | several | 2.4.2.1 | xapA [b2407] or deoD [b4384] | -
GUAD: Guanine deaminase | H+ [cytosol] + Guanine [cytosol] + H2O [cytosol] → Xanthine [cytosol] + Ammonium [cytosol] + 0.0081113 P [unknownCompartment4] | several | 3.5.4.3 | guaD [b2883] | -
XPPT: Xanthine phosphoribosyltransferase | Xanthine [cytosol] + 5-Phospho-alpha-D-ribose 1-diphosphate [cytosol] → Diphosphate [cytosol] + Xanthosine 5'-phosphate [cytosol] + 5.64685e-05 P [unknownCompartment4] | several | 2.4.2.22 | gpt [b0238] | -
NTD10: 5'-nucleotidase (XMP) | Xanthosine 5'-phosphate [cytosol] + H2O [cytosol] → Xanthosine [cytosol] + Phosphate [cytosol] + 0.00119159 P [unknownCompartment4] | several | 3.1.3.5 | umpG [b2744] | -
PUNP7_f: Purine-nucleoside phosphorylase (Xanthosine) | Xanthosine [cytosol] + Phosphate [cytosol] → Xanthine [cytosol] + Alpha-D-Ribose 1-phosphate [cytosol] + 0.000289441 P [unknownCompartment4] | several | 2.4.2.1 | xapA [b2407] | -
PYNP2r_b: Pyrimidine-nucleoside phosphorylase (uracil) | Alpha-D-Ribose 1-phosphate [cytosol] + Uracil [cytosol] → Phosphate [cytosol] + Uridine [cytosol] + 0.000211395 P [unknownCompartment4] | several | 2.4.2.3 | udp [b3831] | -
URIK1: Uridine kinase  ATPUridine | ATP [cytosol] + Uridine [cytosol] → H+ [cytosol] + UMP [cytosol] + ADP [cytosol] + 2.58904 P [unknownCompartment4] | several | 2.7.1.48 | udk [b2066] | -
NTD2: 5'-nucleotidase (UMP) | UMP [cytosol] + H2O [cytosol] → Phosphate [cytosol] + Uridine [cytosol] + 0.00919023 P [unknownCompartment4] | several | 3.1.3.5 | umpG [b2744] or yjjG [b4374] or umpH [b0675] | -
URIK2: Uridine kinase (GTP:Uridine) | Uridine [cytosol] + GTP [cytosol] → H+ [cytosol] + UMP [cytosol] + GDP [cytosol] + 2.58904 P [unknownCompartment4] | several | 2.7.1.48 | udk [b2066] | -
UMPK_f: UMP kinase | UMP [cytosol] + ATP [cytosol] → ADP [cytosol] + UDP [cytosol] + 4.7102e-05 P [unknownCompartment4] | several | 2.7.4.25 | cmk [b0910] or pyrH [b0171] | -
PYNP2r_f: Pyrimidine-nucleoside phosphorylase (uracil) | Phosphate [cytosol] + Uridine [cytosol] → Alpha-D-Ribose 1-phosphate [cytosol] + Uracil [cytosol] + 7.8921e-05 P [unknownCompartment4] | several | 2.4.2.3 | udp [b3831] | -
PUNP5_b: Purine-nucleoside phosphorylase (Inosine) | Alpha-D-Ribose 1-phosphate [cytosol] + Hypoxanthine [cytosol] → Phosphate [cytosol] + Inosine [cytosol] + 0.000101294 P [unknownCompartment4] | several | 2.4.2.1 | xapA [b2407] or deoD [b4384] | -
PUNP5_f: Purine-nucleoside phosphorylase (Inosine) | Phosphate [cytosol] + Inosine [cytosol] → Alpha-D-Ribose 1-phosphate [cytosol] + Hypoxanthine [cytosol] + 1.82438e-06 P [unknownCompartment4] | several | 2.4.2.1 | xapA [b2407] or deoD [b4384] | -
HXPRT: Hypoxanthine phosphoribosyltransferase (Hypoxanthine) | 5-Phospho-alpha-D-ribose 1-diphosphate [cytosol] + Hypoxanthine [cytosol] → IMP [cytosol] + Diphosphate [cytosol] + 8.86975e-05 P [unknownCompartment4] | several | 2.4.2.22 | gpt [b0238] or hpt [b0125] | -
NTD11: 5'-nucleotidase (IMP) | IMP [cytosol] + H2O [cytosol] → Phosphate [cytosol] + Inosine [cytosol] + 0.000106452 P [unknownCompartment4] | several | 3.1.3.5 | umpG [b2744] or yrfG [b3399] | -
INSK: Insosine kinase | ATP [cytosol] + Inosine [cytosol] → H+ [cytosol] + ADP [cytosol] + IMP [cytosol] + 0.00142643 P [unknownCompartment4] | several | 2.7.1.73 | gsk [b0477] | -
INSH: Inosine hydrolase | Inosine [cytosol] + H2O [cytosol] → D-Ribose [cytosol] + Hypoxanthine [cytosol] + 0.00645713 P [unknownCompartment4] | several | 3.2.-.- | rihC [b0030] | -
HXAND: Hypoxanthine dehydrogenase | Nicotinamide adenine dinucleotide [cytosol] + H2O [cytosol] + Hypoxanthine [cytosol] → H+ [cytosol] + Xanthine [cytosol] + Nicotinamide adenine dinucleotide - reduced [cytosol] + 0.00188592 P [unknownCompartment4] | several | 1.17.1.4 | xdhA [b2866] and xdhB [b2867] and xdhC [b2868] | -
XAND: Xanthine dehydrogenase | Xanthine [cytosol] + Nicotinamide adenine dinucleotide [cytosol] + H2O [cytosol] → H+ [cytosol] + Urate [cytosol] + Nicotinamide adenine dinucleotide - reduced [cytosol] + 0.000819965 P [unknownCompartment4] | several | 1.17.1.4 | xdhA [b2866] and xdhB [b2867] and xdhC [b2868] | -
PUNP7_b: Purine-nucleoside phosphorylase (Xanthosine) | Xanthine [cytosol] + Alpha-D-Ribose 1-phosphate [cytosol] → Xanthosine [cytosol] + Phosphate [cytosol] + 0.000118223 P [unknownCompartment4] | several | 2.4.2.1 | xapA [b2407] | -
XTSNH: Xanthosine hydrolase | Xanthosine [cytosol] + H2O [cytosol] → D-Ribose [cytosol] + Xanthine [cytosol] + 0.00225282 P [unknownCompartment4] | several | 3.2.-.- | rihC [b0030] | -
PUNP6_b: Purine-nucleoside phosphorylase (Deoxyinosine) | 2-Deoxy-D-ribose 1-phosphate [cytosol] + Hypoxanthine [cytosol] → Phosphate [cytosol] + Deoxyinosine [cytosol] + 0.000100544 P [unknownCompartment4] | several | 2.4.2.1 | deoD [b4384] or xapA [b2407] | -
PUNP6_f: Purine-nucleoside phosphorylase (Deoxyinosine) | Phosphate [cytosol] + Deoxyinosine [cytosol] → 2-Deoxy-D-ribose 1-phosphate [cytosol] + Hypoxanthine [cytosol] + 0.000251751 P [unknownCompartment4] | several | 2.4.2.1 | deoD [b4384] or xapA [b2407] | -
TMDPP_b: Thymidine phosphorylase | 2-Deoxy-D-ribose 1-phosphate [cytosol] + Thymine [cytosol] → Phosphate [cytosol] + Thymidine [cytosol] + 0.0748244 P [unknownCompartment4] | several | 2.4.2.4 | deoA [b4382] | -
TMDPP_f: Thymidine phosphorylase | Phosphate [cytosol] + Thymidine [cytosol] → 2-Deoxy-D-ribose 1-phosphate [cytosol] + Thymine [cytosol] + 0.000158282 P [unknownCompartment4] | several | 2.4.2.4 | deoA [b4382] | -
DURIPP_b: Deoxyuridine phosphorylase | 2-Deoxy-D-ribose 1-phosphate [cytosol] + Uracil [cytosol] → Deoxyuridine [cytosol] + Phosphate [cytosol] + 0.00742933 P [unknownCompartment4] | several | 2.4.2.1, 2.4.2.4 | deoA [b4382] or deoD [b4384] | -
DURIPP_f: Deoxyuridine phosphorylase | Deoxyuridine [cytosol] + Phosphate [cytosol] → 2-Deoxy-D-ribose 1-phosphate [cytosol] + Uracil [cytosol] + 0.000283027 P [unknownCompartment4] | several | 2.4.2.1, 2.4.2.4 | deoA [b4382] or deoD [b4384] | -
PUNP2_b: Purine-nucleoside phosphorylase (Deoxyadenosine) | 2-Deoxy-D-ribose 1-phosphate [cytosol] + Adenine [cytosol] → Phosphate [cytosol] + Deoxyadenosine [cytosol] + 0.00408345 P [unknownCompartment4] | several | 2.4.2.1 | deoD [b4384] | -
PUNP2_f: Purine-nucleoside phosphorylase (Deoxyadenosine) | Phosphate [cytosol] + Deoxyadenosine [cytosol] → 2-Deoxy-D-ribose 1-phosphate [cytosol] + Adenine [cytosol] + 0.000251751 P [unknownCompartment4] | several | 2.4.2.1 | deoD [b4384] | -
PUNP4_b: Purine-nucleoside phosphorylase (Deoxyguanosine) | 2-Deoxy-D-ribose 1-phosphate [cytosol] + Guanine [cytosol] → Phosphate [cytosol] + Deoxyguanosine [cytosol] + 0.000101902 P [unknownCompartment4] | several | 2.4.2.1 | xapA [b2407] or deoD [b4384] | -
PUNP4_f: Purine-nucleoside phosphorylase (Deoxyguanosine) | Phosphate [cytosol] + Deoxyguanosine [cytosol] → 2-Deoxy-D-ribose 1-phosphate [cytosol] + Guanine [cytosol] + 0.000251751 P [unknownCompartment4] | several | 2.4.2.1 | xapA [b2407] or deoD [b4384] | -
GUAPRT: Guanine phosphoribosyltransferase | Guanine [cytosol] + 5-Phospho-alpha-D-ribose 1-diphosphate [cytosol] → Diphosphate [cytosol] + GMP [cytosol] + 6.60479e-05 P [unknownCompartment4] | several | 2.4.2.22 | hpt [b0125] or gpt [b0238] | -
GK1_f: Guanylate kinase (GMP:ATP) | ATP [cytosol] + GMP [cytosol] → ADP [cytosol] + GDP [cytosol] + 4.92047e-05 P [unknownCompartment4] | several | 2.7.4.8 | gmk [b3648] | -
PUNP3_b: Purine-nucleoside phosphorylase (Guanosine) | Alpha-D-Ribose 1-phosphate [cytosol] + Guanine [cytosol] → Phosphate [cytosol] + Guanosine [cytosol] + 0.000102271 P [unknownCompartment4] | several | 2.4.2.1 | xapA [b2407] or deoD [b4384] | -
GSNK: Guanosine kinase | ATP [cytosol] + Guanosine [cytosol] → H+ [cytosol] + ADP [cytosol] + GMP [cytosol] + 0.00142643 P [unknownCompartment4] | several | 2.7.1.73 | gsk [b0477] | -
ADPT: Adenine phosphoribosyltransferase | 5-Phospho-alpha-D-ribose 1-diphosphate [cytosol] + Adenine [cytosol] → Diphosphate [cytosol] + AMP [cytosol] + 0.000927781 P [unknownCompartment4] | several | 2.4.2.7 | apt [b0469] | -
ADD: Adenine deaminase | H+ [cytosol] + H2O [cytosol] + Adenine [cytosol] → Ammonium [cytosol] + Hypoxanthine [cytosol] + 0.000196762 P [unknownCompartment4] | several | 3.5.4.2 | adeD [b3665] | -
PUNP1_b: Purine-nucleoside phosphorylase (Adenosine) | Alpha-D-Ribose 1-phosphate [cytosol] + Adenine [cytosol] → Phosphate [cytosol] + Adenosine [cytosol] + 0.000102829 P [unknownCompartment4] | several | 2.4.2.1 | deoD [b4384] | -
PUNP1_f: Purine-nucleoside phosphorylase (Adenosine) | Phosphate [cytosol] + Adenosine [cytosol] → Alpha-D-Ribose 1-phosphate [cytosol] + Adenine [cytosol] + 0.000251751 P [unknownCompartment4] | several | 2.4.2.1 | deoD [b4384] | -
ADA: Adenosine deaminase | H+ [cytosol] + Adenosine [cytosol] + H2O [cytosol] → Ammonium [cytosol] + Inosine [cytosol] + 0.00137955 P [unknownCompartment4] | several | 3.5.4.4 | add [b1623] | -
ADNK1: Adenosine kinase | ATP [cytosol] + Adenosine [cytosol] → H+ [cytosol] + ADP [cytosol] + AMP [cytosol] + 1.16959e-05 P [unknownCompartment4] | several | 2.7.4.3 | adk [b0474] | -
DADA: Deoxyadenosine deaminase | H+ [cytosol] + Deoxyadenosine [cytosol] + H2O [cytosol] → Ammonium [cytosol] + Deoxyinosine [cytosol] + 0.0111724 P [unknownCompartment4] | several | 3.5.4.4 | add [b1623] | -
UPPRT: Uracil phosphoribosyltransferase | Uracil [cytosol] + 5-Phospho-alpha-D-ribose 1-diphosphate [cytosol] → UMP [cytosol] + Diphosphate [cytosol] + 0.0151104 P [unknownCompartment4] | several | 2.4.2.9 | upp [b2498] | -
PYROX: Pyrimidine oxygenase | H+ [cytosol] + O2 [cytosol] + Uracil [cytosol] + Nicotinamide adenine dinucleotide - reduced [cytosol] → Ureidoacrylate peracid [cytosol] + Nicotinamide adenine dinucleotide [cytosol] + 0.00168639 P [unknownCompartment4] | several | 1.5.1.42 | rutF [b1007] and rutA [b1012] | -
URACPAH: Peroxyureidoacrylate hydrolase | Ureidoacrylate peracid [cytosol] + H2O [cytosol] → H+ [cytosol] + Carbamate [cytosol] + Peroxyaminoacrylate [cytosol] + 9.82232e-05 P [unknownCompartment4] | several | 3.5.1.110 | rutB [b1011] | -
CBMD: Carbamate deaminase | 2 H+ + Carbamate → Ammonium + CO2 | cytosol | 3.5.1.110, 4.2.1.104 | none (spontaneous) | -
POAACR: Peroxyaminoacrylate reductase | Peroxyaminoacrylate [cytosol] + Nicotinamide adenine dinucleotide - reduced [cytosol] → Nicotinamide adenine dinucleotide [cytosol] + H2O [cytosol] + 3-Aminoacrylate [cytosol] + 6.41223e-05 P [unknownCompartment4] | several | 1.-.-.- | rutC [b1010] | -
3AMACHYD: 3-aminoacrylate hydrolase | H+ [cytosol] + H2O [cytosol] + 3-Aminoacrylate [cytosol] → Ammonium [cytosol] + Malonate semialdehyde [cytosol] + 0.000112597 P [unknownCompartment4] | several | 3.5.1.- | rutD [b1009] | -
MSAR: Malonic semialdehyde reductase | H+ [cytosol] + Malonate semialdehyde [cytosol] + Nicotinamide adenine dinucleotide phosphate - reduced [cytosol] → Nicotinamide adenine dinucleotide phosphate [cytosol] + 3-Hydroxypropanoate [cytosol] + 8.17565e-05 P [unknownCompartment4] | several | 1.1.1.298 | rutE [b1008] or ydfG [b1539] | -
DURADx_b: Dihydrouracil dehydrogenase (NAD) | H+ [cytosol] + Uracil [cytosol] + Nicotinamide adenine dinucleotide - reduced [cytosol] → Nicotinamide adenine dinucleotide [cytosol] + 5,6-dihydrouracil [cytosol] + 0.060886 P [unknownCompartment4] | several | 1.3.1.1 | preA [b2147] and preT [b2146] | -
DURADx_f: Dihydrouracil dehydrogenase (NAD) | Nicotinamide adenine dinucleotide [cytosol] + 5,6-dihydrouracil [cytosol] → H+ [cytosol] + Uracil [cytosol] + Nicotinamide adenine dinucleotide - reduced [cytosol] + 0.0599493 P [unknownCompartment4] | several | 1.3.1.1 | preA [b2147] and preT [b2146] | -
DURIK1: Deoxyuridine kinase (ATP:Deoxyuridine) | Deoxyuridine [cytosol] + ATP [cytosol] → H+ [cytosol] + ADP [cytosol] + DUMP [cytosol] + 0.00511225 P [unknownCompartment4] | several | 2.7.1.21 | tdk [b1238] | -
TMDS: Thymidylate synthase | 5,10-Methylenetetrahydrofolate [cytosol] + DUMP [cytosol] → DTMP [cytosol] + 7,8-Dihydrofolate [cytosol] + 0.00427193 P [unknownCompartment4] | several | 2.1.1.45 | thyA [b2827] | -
NTD5: 5'-nucleotidase (dTMP) | DTMP [cytosol] + H2O [cytosol] → Phosphate [cytosol] + Thymidine [cytosol] + 0.0452759 P [unknownCompartment4] | several | 3.1.3.5, 3.1.3.89 | umpG [b2744] or yjjG [b4374] or yfbR [b2291] or yfdR [b2361] | -
TMDK1: Thymidine kinase (ATP:thymidine) | Thymidine [cytosol] + ATP [cytosol] → H+ [cytosol] + ADP [cytosol] + DTMP [cytosol] + 0.00511225 P [unknownCompartment4] | several | 2.7.1.21 | tdk [b1238] | -
DTMPK_f: DTMP kinase | ATP [cytosol] + DTMP [cytosol] → ADP [cytosol] + DTDP [cytosol] + 0.00345553 P [unknownCompartment4] | several | 2.7.4.9 | tmk [b1098] | -
NDPK4_f: Nucleoside-diphosphate kinase (ATP:dTDP) | ATP [cytosol] + DTDP [cytosol] → ADP [cytosol] + DTTP [cytosol] + 1.17936e-05 P [unknownCompartment4] | several | 2.7.4.3, 2.7.4.6 | adk [b0474] or ndk [b2518] | -
NTPP7: Nucleoside triphosphate pyrophosphorylase (dttp) | DTTP [cytosol] + H2O [cytosol] → H+ [cytosol] + DTMP [cytosol] + Diphosphate [cytosol] + 7.91712e-05 P [unknownCompartment4] | several | 3.6.1.-, 3.6.1.8 | mazG [b2781] or nudI [b2251] or yhdE [b3248] | -
NDPK4_b: Nucleoside-diphosphate kinase (ATP:dTDP) | ADP [cytosol] + DTTP [cytosol] → ATP [cytosol] + DTDP [cytosol] + 8.60799e-06 P [unknownCompartment4] | several | 2.7.4.3 | adk [b0474] or ndk [b2518] | -
PYK6: RE2954 | Phosphoenolpyruvate [cytosol] + H+ [cytosol] + DTDP [cytosol] → DTTP [cytosol] + Pyruvate [cytosol] + 6.98678e-06 P [unknownCompartment4] | several | 2.7.1.40 | pykA [b1854] | -
DTMPK_b: DTMP kinase | ADP [cytosol] + DTDP [cytosol] → ATP [cytosol] + DTMP [cytosol] + 0.0120542 P [unknownCompartment4] | several | 2.7.4.9 | tmk [b1098] | -
NTD1: 5'-nucleotidase (dUMP) | H2O [cytosol] + DUMP [cytosol] → Deoxyuridine [cytosol] + Phosphate [cytosol] + 0.00169785 P [unknownCompartment4] | several | 3.1.3.5, 3.1.3.89 | umpG [b2744] or yjjG [b4374] or yfbR [b2291] or yfdR [b2361] | -
NDP7: Nucleoside diphosphatase  UDP | H2O [cytosol] + UDP [cytosol] → H+ [cytosol] + UMP [cytosol] + Phosphate [cytosol] + 0.000190479 P [unknownCompartment4] | several | 3.6.1.5 | yibQ [b3614] | -
NTPP2: Nucleoside triphosphate pyrophosphorylase (gtp) | H2O [cytosol] + GTP [cytosol] → H+ [cytosol] + Diphosphate [cytosol] + GMP [cytosol] + 0.00255154 P [unknownCompartment4] | several | 3.6.1.55 | mutT [b0099] or mazG [b2781] | -
NTPTP2: Nucleoside triphosphate tripolyhydrolase | H2O [cytosol] + GTP [cytosol] → Inorganic triphosphate [cytosol] + Guanosine [cytosol] + 6.47101e-06 P [unknownCompartment4] | several | 3.1.5.1 | dgt [b0160] | -
RNDR1: Ribonucleoside-diphosphate reductase (ADP) | ADP [cytosol] + Reduced thioredoxin [cytosol] → DADP [cytosol] + Oxidized thioredoxin [cytosol] + H2O [cytosol] + 0.00757888 P [unknownCompartment4] | several | 1.17.4.1 | (trxC [b2582] and nrdA [b2234] and nrdB [b2235]) or (trxA [b3781] and nrdA [b2234] and nrdB [b2235]) | -
NDPK8_f: Nucleoside-diphosphate kinase (ATP:dADP) | DADP [cytosol] + ATP [cytosol] → ADP [cytosol] + DATP [cytosol] + 1.17936e-05 P [unknownCompartment4] | several | 2.7.4.3, 2.7.4.6 | adk [b0474] or ndk [b2518] | -
DATPHs: DATP amine hydrolysis (spontaneous) | H+ + DATP + H2O → Ammonium + DITP(4-) | cytosol | - | none (spontaneous) | -
NTPP10: Nucleoside triphosphate pyrophosphorylase (ditp) | DITP(4-) [cytosol] + H2O [cytosol] → H+ [cytosol] + DIMP C10H12N4O7P [cytosol] + Diphosphate [cytosol] + 6.01741e-05 P [unknownCompartment4] | several | 3.6.1.66 | rdgB [b2954] | -
NTD12: 5'-nucleotidase (dIMP) | DIMP C10H12N4O7P [cytosol] + H2O [cytosol] → Phosphate [cytosol] + Deoxyinosine [cytosol] + 0.0367867 P [unknownCompartment4] | several | 3.1.3.5, 3.1.3.89 | umpG [b2744] or yfbR [b2291] or yrfG [b3399] or yfdR [b2361] | -
NTP11: Nucleoside-triphosphatase (dITP) | DITP(4-) [cytosol] + H2O [cytosol] → H+ [cytosol] + Phosphate [cytosol] + DIDP; 2'-deoxyinosine-5'-diphosphate(3-) [cytosol] + 0.000206237 P [unknownCompartment4] | several | 3.6.1.- | yjjX [b4394] | -
NTPP5: Nucleoside triphosphate pyrophosphorylase (datp) | DATP [cytosol] + H2O [cytosol] → H+ [cytosol] + Diphosphate [cytosol] + DAMP [cytosol] + 0.00164344 P [unknownCompartment4] | several | 3.6.1.67 | nudB [b1865] or mazG [b2781] | -
NTD6: 5'-nucleotidase (dAMP) | H2O [cytosol] + DAMP [cytosol] → Phosphate [cytosol] + Deoxyadenosine [cytosol] + 0.0401309 P [unknownCompartment4] | several | 3.1.3.5, 3.1.3.89 | umpG [b2744] or yfbR [b2291] or yfdR [b2361] | -
DADK_f: Deoxyadenylate kinase | ATP [cytosol] + DAMP [cytosol] → DADP [cytosol] + ADP [cytosol] + 1.16959e-05 P [unknownCompartment4] | several | 2.7.4.3 | adk [b0474] | -
DADK_b: Deoxyadenylate kinase | DADP [cytosol] + ADP [cytosol] → ATP [cytosol] + DAMP [cytosol] + 1.31299e-05 P [unknownCompartment4] | several | 2.7.4.3 | adk [b0474] | -
NDPK8_b: Nucleoside-diphosphate kinase (ATP:dADP) | ADP [cytosol] + DATP [cytosol] → DADP [cytosol] + ATP [cytosol] + 8.60799e-06 P [unknownCompartment4] | several | 2.7.4.3 | adk [b0474] or ndk [b2518] | -
RNDR4: Ribonucleoside-diphosphate reductase (UDP) | Reduced thioredoxin [cytosol] + UDP [cytosol] → DUDP [cytosol] + Oxidized thioredoxin [cytosol] + H2O [cytosol] + 0.00757888 P [unknownCompartment4] | several | 1.17.4.1 | (trxA [b3781] and nrdA [b2234] and nrdB [b2235]) or (nrdA [b2234] and nrdB [b2235] and trxC [b2582]) | -
NDPK6_f: Nucleoside-diphosphate kinase (ATP:dUDP) | ATP [cytosol] + DUDP [cytosol] → DUTP [cytosol] + ADP [cytosol] + 1.17936e-05 P [unknownCompartment4] | several | 2.7.4.3, 2.7.4.6 | adk [b0474] or ndk [b2518] | -
DUTPDP: DUTP diphosphatase | DUTP [cytosol] + H2O [cytosol] → H+ [cytosol] + Diphosphate [cytosol] + DUMP [cytosol] + 0.000121771 P [unknownCompartment4] | several | 3.6.1.23 | dut [b3640] or nudI [b2251] | -
NDPK6_b: Nucleoside-diphosphate kinase (ATP:dUDP) | DUTP [cytosol] + ADP [cytosol] → ATP [cytosol] + DUDP [cytosol] + 8.60799e-06 P [unknownCompartment4] | several | 2.7.4.3 | adk [b0474] or ndk [b2518] | -
NTD4: 5'-nucleotidase (CMP) | H2O [cytosol] + CMP [cytosol] → Phosphate [cytosol] + Cytidine [cytosol] + 5.80458e-05 P [unknownCompartment4] | several | 3.1.3.5 | umpG [b2744] or umpH [b0675] | -
CYTDK1: ATP:cytidine 5'-phosphotransferase | Cytidine [cytosol] + ATP [cytosol] → H+ [cytosol] + ADP [cytosol] + CMP [cytosol] + 2.58904 P [unknownCompartment4] | several | 2.7.1.48 | udk [b2066] | -
CYTDK2: Cytidine kinase (GTP) | Cytidine [cytosol] + GTP [cytosol] → H+ [cytosol] + GDP [cytosol] + CMP [cytosol] + 2.58904 P [unknownCompartment4] | several | 2.7.1.48 | udk [b2066] | -
CYTD: Cytidine deaminase | H+ [cytosol] + Cytidine [cytosol] + H2O [cytosol] → Ammonium [cytosol] + Uridine [cytosol] + 0.00286411 P [unknownCompartment4] | several | 3.5.4.5 | cdd [b2143] | -
CMPN: CMP nucleosidase | H2O + CMP → Alpha-D-Ribose 5-phosphate + Cytosine | cytosol | 3.2.2.10 | - | -
CSND: Cytosine deaminase | H+ [cytosol] + H2O [cytosol] + Cytosine [cytosol] → Ammonium [cytosol] + Uracil [cytosol] + 0.000125722 P [unknownCompartment4] | several | 3.5.4.1 | codA [b0337] | -
ADK1_f: Adenylate kinase | ATP [cytosol] + AMP [cytosol] → 2 ADP [cytosol] + 1.19474e-05 P [unknownCompartment4] | several | 2.7.4.3 | adk [b0474] | -
GP4GH: Gp4G hydrolase | P1,P4-Bis(5'-guanosyl) tetraphosphate [cytosol] + H2O [cytosol] → 2 H+ [cytosol] + 2 GDP [cytosol] + 5.45673e-05 P [unknownCompartment4] | several | 3.6.1.41 | apaH [b0049] | -
CYTK1_f: Cytidylate kinase (CMP) | ATP [cytosol] + CMP [cytosol] → ADP [cytosol] + CDP [cytosol] + 0.000157047 P [unknownCompartment4] | several | 2.7.4.25 | cmk [b0910] | -
CDPPH: CDP phosphohydrolase | H2O [cytosol] + CDP [cytosol] → H+ [cytosol] + Phosphate [cytosol] + CMP [cytosol] + 2.2014e-05 P [unknownCompartment4] | several | 3.6.1.6, 3.6.1.5 | yibQ [b3614] | -
RNDR3: Ribonucleoside-diphosphate reductase (CDP) | Reduced thioredoxin [cytosol] + CDP [cytosol] → Oxidized thioredoxin [cytosol] + H2O [cytosol] + DCDP [cytosol] + 0.00757888 P [unknownCompartment4] | several | 1.17.4.1 | (trxA [b3781] and nrdA [b2234] and nrdB [b2235]) or (trxC [b2582] and nrdA [b2234] and nrdB [b2235]) | -